One subsystem of Gut microbiome atlas model msp_0262, a genome-scale metabolic model of Ruminococcus callidus (metagenomic species pangenome msp_0262): 10 reactions.
The model file names no subsystems; reactions are grouped by the subsystem or pathway that their identifiers have in BiGG, VMH, KEGG or MetaCyc, so a group may be only a fragment of its pathway.

- ATP + L-Lysine + UDP-N-acetylmuramoyl-L-alanyl-D-glutamate -> ADP + Phosphate + H+ + UDP-N-acetylmuramoyl-L-alanyl-D-glutamyl-L-lysine in the cytosol. UDP-N-acetylmuramoyl-L-alanyl-D-glutamate:L-lysine ligase (EC 6.3.2.7), no gene assigned.
- ATP + Ala-Ala + UDP-N-acetylmuramoyl-L-alanyl-D-glutamyl-L-lysine -> ADP + Phosphate + H+ + UDP-N-acetylmuramoyl-L-alanyl-D-glutamyl-L-lysyl-D-alanyl-D-alanine in the cytosol. UDP-N-acetylmuramoyl-L-alanyl-D-glutamyl-L-lysine:alanyl-D-alanine (EC 6.3.2.10), no gene assigned.
- ATP + L-Lysine + UDP-N-acetylmuramoyl-L-alanyl-D-glutamate -> ADP + Phosphate + H+ + UDP-N-acetylmuramoyl-L-alanyl-gamma-D-glutamyl-L-lysine in the cytosol. UDP-N-acetylmuramoyl-L-alanyl-D-glutamate:L-lysine ligase (EC 6.3.2.7), no gene assigned.
- ATP + Ala-Ala + UDP-N-acetylmuramoyl-L-alanyl-gamma-D-glutamyl-L-lysine -> ADP + Phosphate + H+ + UDPMurAc(oyl-L-Ala-D-gamma-Glu-L-Lys-D-Ala-D-Ala) in the cytosol. UDP-N-acetylmuramoyl-L-alanyl-D-glutamyl-L-lysine:alanyl-D-alanine (EC 6.3.2.10), no gene assigned.
- Undecaprenylphosphate + UDPMurAc(oyl-L-Ala-D-gamma-Glu-L-Lys-D-Ala-D-Ala) <-> UMP + MurAc(oyl-L-Ala-D-gamma-Glu-L-Lys-D-Ala-D-Ala)-diphospho- undecaprenol in the cytosol. UDPMurAc(oyl-L-Ala-D-gamma-Glu-L-Lys-D-Ala-D-Ala):undecaprenyl- (EC 2.7.8.13), no gene assigned.
- Undecaprenylphosphate + UDP-N-acetylmuramoyl-L-alanyl-D-glutamyl-6-carboxy-L-lysyl-D-alanyl- D-alanine <-> UMP + Undecaprenyl-diphospho-N-acetylmuramoyl-L-alanyl-D-glutamyl-meso-2-6-diaminopimeloyl-D-alanyl-D-alanine in the cytosol. UDPMurAc(oyl-L-Ala-D-gamma-Glu-L-Lys-D-Ala-D-Ala):undecaprenyl- (EC 2.7.8.13), no gene assigned.
- UDP-N-acetylglucosamine + Undecaprenyl-diphospho-N-acetylmuramoyl-L-alanyl-D-glutamyl-meso-2-6-diaminopimeloyl-D-alanyl-D-alanine <-> UDP + Undecaprenyl-diphospho-N-acetylmuramoyl--N-acetylglucosamine-L-ala-D-glu-meso-2-6-diaminopimeloyl-D-ala-D-ala in the cytosol. UDP-N-acetylglucosamine-N-acetylmuramyl-(pentapeptide)pyrophosphoryl-undecaprenol N-acetylglucosamine transferase (EC 2.4.1.227), no gene assigned.
- UDP-N-acetylglucosamine + MurAc(oyl-L-Ala-D-gamma-Glu-L-Lys-D-Ala-D-Ala)-diphospho- undecaprenol <-> UDP + Undecaprenyl-diphospho-N-acetylmuramoyl-(N-acetylglucosamine)-L-alanyl-gamma-D-glutamyl-L-lysyl-D-alanyl-D-alanine in the cytosol. UDP-N-acetylglucosamine-N-acetylmuramyl-(pentapeptide)pyrophosphoryl-undecaprenol N-acetylglucosamine transferase (EC 2.4.1.227), no gene assigned.
- ATP + NH3 + Undecaprenyl-diphospho-N-acetylmuramoyl-(N-acetylglucosamine)-L-alanyl-gamma-D-glutamyl-L-lysyl-D-alanyl-D-alanine -> ADP + Phosphate + H+ + Undecaprenyl-diphospho-N-acetylmuramoyl-(N-acetylglucosamine)-L-alanyl-D-isoglutaminyl-L-lysyl-D-alanyl-D-alanine in the cytosol. Undecaprenyl-diphospho-N-acetylmuramoyl-(N-acetylglucosamine)- (EC 6.3.1.2), no gene assigned.
- H2O + Bactoprenyl diphosphate -> Phosphate + H+ + Undecaprenylphosphate in the cytosol. Undecaprenyl-diphosphate phosphohydrolase (EC 3.6.1.27), no gene assigned.

Subsystem: Peptidoglycan biosynthesis